Cardiolipin Biosynthesis CL(i-15:0/18:2(9Z,11Z)/18:2(9Z,11Z)/21:0) (SMP0242359)

Organism: Homo sapiens
Category: Metabolite Pathway / Metabolic

Summary:
Cardiolipin (CL) is an important component of the inner mitochondrial membrane where it constitutes about 20% of the total lipid composition. It is essential for the optimal function of numerous enzymes that are involved in mitochondrial energy metabolism (Wikipedia). Cardiolipin biosynthesis occurs mainly in the mitochondria, but there also exists an alternative synthesis route for CDP-diacylglycerol that takes place in the endoplasmic reticulum. This second route may supplement this pathway. All membrane-localized enzymes are coloured dark green in the image. First, dihydroxyacetone phosphate (or glycerone phosphate) from glycolysis is used by the cytosolic enzyme glycerol-3-phosphate dehydrogenase [NAD(+)] to synthesize sn-glycerol 3-phosphate. Second, the mitochondrial outer membrane enzyme glycerol-3-phosphate acyltransferase esterifies an acyl-group to the sn-1 position of sn-glycerol 3-phosphate to form 1-acyl-sn-glycerol 3-phosphate (lysophosphatidic acid or LPA). Third, the enzyme 1-acyl-sn-glycerol-3-phosphate acyltransferase converts LPA into phosphatidic acid (PA or 1,2-diacyl-sn-glycerol 3-phosphate) by esterifying an acyl-group to the sn-2 position of the glycerol backbone. PA is then transferred to the inner mitochondrial membrane to continue cardiolipin synthesis. Fourth, magnesium-dependent phosphatidate cytidylyltransferase catalyzes the conversion of PA into CDP-diacylglycerol. Fifth, CDP-diacylglycerol--glycerol-3-phosphate 3-phosphatidyltransferase synthesizes phosphatidylglycerophosphate (PGP). Sixth, phosphatidylglycerophosphatase and protein-tyrosine phosphatase dephosphorylates PGP to form phosphatidylglycerol (PG). Last, cardiolipin synthase catalyzes the synthesis of cardiolipin by transferring a phosphatidyl group from a second CDP-diacylglycerol to PG. It requires a divalent metal cation cofactor.

Proteins:
Glycerol-3-phosphate dehydrogenase [NAD(+)], cytoplasmic (GPD1, P21695); 1-Acyl-sn-glycerol-3-phosphate acyltransferase epsilon (AGPAT5, Q9NUQ2); Phosphatidate cytidylyltransferase 2 (CDS2, O95674); CDP-diacylglycerol--glycerol-3-phosphate 3-phosphatidyltransferase, mitochondrial (PGS1, Q32NB8); Phosphatidylglycerophosphatase and protein-tyrosine phosphatase 1 (PTPMT1, Q8WUK0); Cardiolipin synthase (CRLS1, Q9UJA2); Glycerol-3-phosphate acyltransferase

Genes in the diagram:
GPAM

Metabolites:
(9Z,11Z)-Octadecadienoyl-CoA; CDP-DG(i-15:0/18:2(9Z,11Z)); Coenzyme A; Cytidine monophosphate; Cytidine triphosphate; Dihydroxyacetone phosphate; Glycerol 3-phosphate; Hydrogen Ion; Isopentadecanoyl-CoA; LysoPA(i-15:0/0:0); NAD; NADH; PG(16:0/16:0); Phosphate; Pyrophosphate; Water

Reactions among these elements:
1. Dihydroxyacetone phosphate + NADH => Glycerol 3-phosphate + NAD; catalysed by Glycerol-3-phosphate dehydrogenase [NAD(+)], cytoplasmic (GPD1)
2. Isopentadecanoyl-CoA + Glycerol 3-phosphate => Coenzyme A + LysoPA(i-15:0/0:0); catalysed by Glycerol-3-phosphate acyltransferase

References:
PMID 16678169, PMID 21173190, PMID 22409430, PMID 18238778, PMID 24549054, PMID 7772607, PMID 14702039, PMID 17974005